One subsystem of AGORA 1.03 Bacillus vallismortis DV1-F-3, a genome-scale metabolic model of Bacillus vallismortis DV1-F-3: 11 reactions and 13 genes.

1. 4-amino-5-hydroxymethyl-2-methylpyrimidine synthetase
   5-amino-1-(5-phospho-D-ribosyl)imidazole + Water => 4-Amino-5-hydroxymethyl-2-methylpyrimidine + glycolaldehyde + 0.5 O2 + hydrogenphosphate  (cytosol)
   Genes: g.23549.CDS.835

2. hydroxymethylpyrimidine kinase (ATP), EC 2.7.1.49
   4-Amino-5-hydroxymethyl-2-methylpyrimidine + ATP => 4-Amino-2-methyl-5-phosphomethylpyrimidine + ADP + proton  (cytosol)
   Genes: 1051502.3.peg.1502 or 1051502.3.peg.1941 or 1051502.3.peg.3920

3. phosphomethylpyrimidine kinase, EC 2.7.4.7
   4-Amino-2-methyl-5-phosphomethylpyrimidine + ATP => 2-Methyl-4-amino-5-hydroxymethylpyrimidine diphosphate + ADP  (cytosol)
   Genes: 1051502.3.peg.1502 or 1051502.3.peg.1941 or 1051502.3.peg.3920

4. thiamine-phosphate diphosphorylase, EC 2.5.1.3
   2-Methyl-4-amino-5-hydroxymethylpyrimidine diphosphate + 4-Methyl-5-(2-phosphoethyl)-thiazole + proton => Diphosphate + Thiamin monophosphate  (cytosol)
   Genes: 1051502.3.peg.1936

5. thiamine-phosphate kinase, EC 2.7.4.16
   ATP + Thiamin monophosphate => ADP + Thiamine diphosphate  (cytosol)
   Genes: g.23549.CDS.177

6. 4-amino-2-methyl-5-phosphomethylpyrimidine synthetase
   5-amino-1-(5-phospho-D-ribosyl)imidazole + Water + Nicotinamide adenine dinucleotide => 4-Amino-2-methyl-5-phosphomethylpyrimidine + 2 Formate + 3 proton + Nicotinamide adenine dinucleotide - reduced  (cytosol)
   Genes: 1051502.3.peg.36

7. Glycine oxidase
   Glycine + O2 => Hydrogen peroxide + Iminoglycine  (cytosol)
   Genes: g.23549.CDS.2433

8. GLYO1
   Glycine + Water + O2 => glyoxylate + Hydrogen peroxide + Ammonium  (cytosol)
   Genes: g.23549.CDS.2433

9. thiazole phosphate synthesis
   ATP + L-cysteine + 1-deoxy-D-xylulose 5-phosphate + L-tyrosine => 4-Hydroxy-benzyl alcohol + 4-Methyl-5-(2-phosphoethyl)-thiazole + L-alanine + AMP + carbon dioxide + Water + proton + Diphosphate  (cytosol)
   Genes: 1051502.3.peg.1939

10. Thiamin Pyrophosphokinase (Ec 2.7.6.2)
   ATP + Thiamin => AMP + proton + Thiamine diphosphate  (cytosol)
   Genes: g.23549.CDS.808

11. thiaminase, EC 3.5.99.2
   Water + Thiamin => 4-Amino-5-hydroxymethyl-2-methylpyrimidine + 4-Methyl-5-(2-hydroxyethyl)-thiazole + proton  (cytosol)
   Genes: g.23549.CDS.2274 or (g.23549.CDS.1634 or g.23549.CDS.4137)

Subsystem: Thiamine metabolism